Purine catabolism in Lactobacillus paracasei 32G
Subsystem of AGORA2 Lactobacillus paracasei 32G, a genome-scale metabolic model of Lactobacillus paracasei 32G, version 2.01. It holds 15 reactions and 18 genes.
Reactions are grouped by the subsystem they have in other AGORA2 strains.

1. 5aizc decarboxylase, EC 4.1.1.21
   5-amino-1-(5-phospho-D-ribosyl)imidazole-4-carboxylate + proton → 5-amino-1-(5-phospho-D-ribosyl)imidazole + Carbon dioxide  (cytoplasm)
   Genes: ((LCA32G_RS05815 or LCA32G_RS10705) and LCA32G_RS10700) or LCA32G_RS10705 or LCA32G_RS05815 or LCA32G_RS10700

2. 5-Hydroxyisourate amidohydrolase
   5-Hydroxyisourate + Water ⇌ 5-Hydroxy-2-oxo-4-ureido-2,5-dihydro-1H-imidazole-5-carboxylate + proton  (cytoplasm)
   Genes: LCA32G_RS07715 or WP_003575120.1 or WP_003576719.1

3. 2-oxo-4-hydroxy-4-carboxy-5-ureidoimidazoline decarboxylase, EC 4.1.1.97
   5-Hydroxy-2-oxo-4-ureido-2,5-dihydro-1H-imidazole-5-carboxylate + proton → Allantoin + Carbon dioxide  (cytoplasm)
   Genes: WP_003576767.1

4. Adenosine Deaminase, EC 3.5.4.4
   Adenosine + Water + proton → Inosine + Ammonium  (cytoplasm)
   Genes: WP_003566957.1 or LCA32G_RS11070

5. Purine-Nucleoside Phosphorylase (Inosine), EC 2.4.2.1, 2.4.2.15
   Inosine + hydrogenphosphate ⇌ Hypoxanthine + alpha-D-Ribose 1-phosphate  (cytoplasm)
   Genes: LCA32G_RS01835 or WP_003563103.1

6. Purine-Nucleoside Phosphorylase (Deoxyinosine), EC 2.4.2.1, 2.4.2.4
   Deoxyinosine + hydrogenphosphate ⇌ 2-Deoxy-D-ribose 1-phosphate + Hypoxanthine  (cytoplasm)
   Genes: LCA32G_RS01835 or WP_003563103.1

7. Purine-Nucleoside Phosphorylase (Deoxyadenosine), EC 2.4.2.1
   2-deoxyadenosine + hydrogenphosphate ⇌ 2-Deoxy-D-ribose 1-phosphate + Adenine  (cytoplasm)
   Genes: LCA32G_RS01835 or WP_003563103.1

8. Purine-Nucleoside Phosphorylase (Deoxyguanosine), EC 2.4.2.1, 2.4.2.4
   Deoxyguanosine + hydrogenphosphate ⇌ 2-Deoxy-D-ribose 1-phosphate + Guanine  (cytoplasm)
   Genes: LCA32G_RS01835 or WP_003563103.1

9. Guanine Deaminase, EC 3.5.4.3
   Guanine + Water + proton → Ammonium + Xanthine  (cytoplasm)
   Genes: LCA32G_RS11070 or WP_003566957.1

10. Xanthine hydrolysis
   Water + Xanthine ⇌ 5-Ureido-4-imidazole carboxylate + proton  (cytoplasm)
   Genes: LCA32G_RS11450 or WP_003567159.1

11. xanthine phosphoribosyltransferase, EC 2.4.2.22, 2.4.2.8
   5-Phospho-alpha-D-ribose 1-diphosphate + Xanthine → Diphosphate + Xanthosine 5-phosphate  (cytoplasm)
   Genes: LCA32G_RS12550 or LCA32G_RS05805 or WP_003566514.1

12. Purine-Nucleoside Phosphorylase (Guanosine), EC 2.4.2.1, 2.4.2.15
   Guanosine + hydrogenphosphate ⇌ Guanine + alpha-D-Ribose 1-phosphate  (cytoplasm)
   Genes: LCA32G_RS01835 or WP_003563103.1

13. Purine nucleoside:orthophosphate ribosyltransferase
   Nebularine + hydrogenphosphate ⇌ Purine + alpha-D-Ribose 1-phosphate  (cytoplasm)
   Genes: WP_003563103.1

14. Urate-3-ribonucleoside:orthophosphate D-ribosyltransferase
   hydrogenphosphate + Urate-3-ribonucleoside ⇌ alpha-D-Ribose 1-phosphate + Urate  (cytoplasm)
   Genes: LCA32G_RS11065 or WP_016378005.1

15. N-Formiminoglycine hydroxylase
   N-Formimidoylglycine ⇌ 4-Imidazolone + Water + proton  (cytoplasm)
   Genes: LCA32G_RS11450 or WP_003567159.1